Biosynthesis of ansamycins in Rhodopseudomonas palustris (strain ATCC BAA-98 / CGA009)
Subsystem of Path2Models BMID000000141439, a genome-scale metabolic model of Rhodopseudomonas palustris (strain ATCC BAA-98 / CGA009). It holds 1 reaction and 2 genes.
The model assigns no subsystems; reactions are grouped by the KEGG pathway of their KEGG reaction, so a group may be only a fragment of its pathway. Arrows are two-way because the pipeline did not curate directions.

1. sedoheptulose-7-phosphate:D-glyceraldehyde-3-phosphate glycolaldehydetransferase (MNXR60191_i), EC 2.2.1.-, 2.2.1.1
   sedoheptulose 7-phosphate(2-) + 1-deoxy-1-imino-D-erythrose 4-phosphate <-> 3-amino-3-deoxy-D-fructose 6-phosphate + D-ribose 5-phosphate  (intracellular)
   Genes: RPA0945 or RPA4643